Pyrimidine metabolism in Legionella clemsonensis
Subsystem of 1867846.3 (emmamglass/ProbioticsAndWomensHealth), a genome-scale metabolic model of Legionella clemsonensis. It holds 69 reactions and 45 genes.
The model file names no subsystems; reactions are grouped by the subsystem or pathway that their identifiers have in BiGG, VMH, KEGG or MetaCyc, so a group may be only a fragment of its pathway.
Identifiers like pcay:FRD00_28655 are KEGG genes, often of other species, which seem to stand in for this genome's matching genes.

- dCMP + H2O → Deoxycytidine + Phosphate in the cytosol. 5'-Nucleotidase (Dcmp) (EC 3.1.3.-, 3.1.3.5), encoded by pcay:FRD00_28655 or cbar:PATL70BA_2717 or gen:GM3709_2910 or mdv:C5Q96_06450 or lcd:clem_05475.
- H2O + H+ + Deoxycytidine ⇌ NH3 + Deoxyuridine in the cytosol. Deoxycytidine aminohydrolase (EC 3.5.4.14, 3.5.4.5), encoded by dau:Daud_2046 or lcd:clem_05865.
- Phosphate + Deoxyuridine ⇌ Uracil + deoxyribose-1-phosphate in the cytosol. deoxyuridine:orthophosphate 2-deoxy-D-ribosyltransferase (EC 2.4.2.1, 2.4.2.23, 2.4.2.3), encoded by lcd:clem_05755 or lcd:clem_08495.
- Phosphate + Uridine ⇌ Uracil + Ribose 1-phosphate in the cytosol. Uridine:Phosphate Alpha-D-Ribosyltransferase (EC 2.4.2.2, 2.4.2.3), encoded by lcd:clem_05755.
- Uracil + ribose-5-phosphate ⇌ Pseudouridine 5'-phosphate + H2O in the cytosol. 5-ribosyluracil 5-phosphate synthetase (EC 3.2.-.-, 4.2.1.70), encoded by lcd:clem_09795.
- Phosphate + Thymidine ⇌ Thymine + deoxyribose-1-phosphate in the cytosol. Thymidine:Phosphate Deoxy-Alpha-D-Ribosyltransferase (EC 2.4.2.2, 2.4.2.4), encoded by lcd:clem_08495.
- CMP + H2O → Cytidine + Phosphate in the cytosol. Cytidine-5'-Monophosphate Phosphohydrolase (EC 3.1.3.5, 3.1.3.91), encoded by pcay:FRD00_28655 or cbar:PATL70BA_2717 or gen:GM3709_2910 or mdv:C5Q96_06450 or lcd:clem_05475.
- H2O + H+ + Cytidine ⇌ NH3 + Uridine in the cytosol. Cytidine Deaminase (EC 3.5.4.5), encoded by dau:Daud_2046 or lcd:clem_05865.
- ITP + Uridine ⇌ H+ + IDP + UMP in the cytosol. ITP:uridine 5'-phosphotransferase (EC 2.7.1.48), encoded by lcd:clem_11315 or lph:LPV_0627 or lcd:clem_12970.
- ITP + Cytidine ⇌ CMP + H+ + IDP in the cytosol. ITP:cytidine 5'-phosphotransferase (EC 2.7.1.48), encoded by lcd:clem_11315 or lph:LPV_0627 or lcd:clem_12970.
- UMP + H2O → Uridine + Phosphate in the cytosol. Rxnqt-4150 (EC 3.1.3.5), encoded by pcay:FRD00_28655 or cbar:PATL70BA_2717 or gen:GM3709_2910 or mdv:C5Q96_06450 or lcd:clem_05475.
- Uridine + dUTP ⇌ H+ + UMP + dUDP in the cytosol. dUTP:uridine 5'-phosphotransferase (EC 2.7.1.48), encoded by lcd:clem_11315 or lph:LPV_0627 or lcd:clem_12970.
- ATP + H+ + UMP ⇌ ADP + UDP in the cytosol. Ump Kinase (EC 2.7.4.14, 2.7.4.22, 2.7.4.4), encoded by lcd:clem_07660 or lcd:clem_05775.
- dGTP + Uridine ⇌ H+ + UMP + dGDP in the cytosol. dGTP:uridine 5'-phosphotransferase (EC 2.7.1.48), encoded by lcd:clem_11315 or lph:LPV_0627 or lcd:clem_12970.
- GTP + Uridine ⇌ GDP + H+ + UMP in the cytosol. GTP:uridine 5'-phosphotransferase (EC 2.7.1.48), encoded by lcd:clem_11315 or lph:LPV_0627 or lcd:clem_12970.
- UTP + Uridine ⇌ UDP + H+ + UMP in the cytosol. UTP:uridine 5'-phosphotransferase (EC 2.7.1.48), encoded by lcd:clem_11315 or lph:LPV_0627 or lcd:clem_12970.
- Uridine + dCTP ⇌ H+ + UMP + dCDP in the cytosol. dCTP:uridine 5'-phosphotransferase (EC 2.7.1.48), encoded by lcd:clem_11315 or lph:LPV_0627 or lcd:clem_12970.
- Uridine + TTP ⇌ H+ + UMP + dTDP in the cytosol. dTTP:uridine 5'-phosphotransferase (EC 2.7.1.48), encoded by lcd:clem_11315 or lph:LPV_0627 or lcd:clem_12970.
- ATP + Uridine ⇌ ADP + H+ + UMP in the cytosol. ATP:uridine 5'-phosphotransferase (EC 2.7.1.48), encoded by lcd:clem_11315 or lph:LPV_0627 or lcd:clem_12970.
- dATP + Uridine ⇌ H+ + UMP + dADP in the cytosol. dATP:uridine 5'-phosphotransferase (EC 2.7.1.48), encoded by lcd:clem_11315 or lph:LPV_0627 or lcd:clem_12970.
- dATP + Cytidine ⇌ CMP + H+ + dADP in the cytosol. dATP:cytidine 5'-phosphotransferase (EC 2.7.1.48), encoded by lcd:clem_11315 or lph:LPV_0627 or lcd:clem_12970.
- dTDP + H2O → Phosphate + 2 H+ + dTMP in the cytosol. Dtdp Phosphohydrolase (EC 3.6.1.5, 3.6.1.6), encoded by lpa:lpa_01464.
- dTMP + H2O → Thymidine + Phosphate in the cytosol. 5'-nucleotidase (dTMP) (EC 3.1.3.35, 3.1.3.5), encoded by pcay:FRD00_28655 or cbar:PATL70BA_2717 or gen:GM3709_2910 or mdv:C5Q96_06450 or lcd:clem_05475.
- ATP + H+ + dTMP ⇌ ADP + dTDP in the cytosol. Thymidylate Kinase (EC 2.7.4.12, 2.7.4.13, 2.7.4.9), encoded by lcd:clem_06335.
- TTP + Cytidine ⇌ CMP + H+ + dTDP in the cytosol. dTTP:cytidine 5'-phosphotransferase (EC 2.7.1.48), encoded by lcd:clem_11315 or lph:LPV_0627 or lcd:clem_12970.
- ATP + dTDP ⇌ ADP + TTP in the cytosol. Dtdp Phosphotransferase (EC 2.7.4.6), encoded by lcd:clem_06985.
- TTP + H2O → dTDP + Phosphate + H+ in the cytosol. NUCLEOSIDE-TRIPHOSPHATASE-RXN (EC 3.6.1.15, 3.6.1.39, 3.6.1.5), encoded by lpa:lpa_01464.
- CDP + trdrd ⇌ dCDP + H2O + trdox in the cytosol. 2'-Deoxycytidine diphosphate:oxidized-thioredoxin 2'-oxidoreductase (EC 1.17.4.1), encoded by lcd:clem_04175 or lcd:clem_04180.
- dCTP + Cytidine ⇌ CMP + H+ + dCDP in the cytosol. dCTP:cytidine 5'-phosphotransferase (EC 2.7.1.48), encoded by lcd:clem_11315 or lph:LPV_0627 or lcd:clem_12970.
- ATP + dCDP ⇌ ADP + dCTP in the cytosol. Dcdp Phosphotransferase (EC 2.7.4.6), encoded by lcd:clem_06985.
- dCTP + H2O + H+ ⇌ NH3 + dUTP in the cytosol. Dctp Deaminase (EC 3.5.4.13), encoded by lcd:clem_00635.
- dUTP + H2O → PPi + 2 H+ + dUMP in the cytosol. Dutp Pyrophosphatase (EC 3.6.1.19, 3.6.1.23), encoded by lcd:clem_12805 or lcd:clem_12825 or cst:CLOST_0588 or htq:FRZ44_51300.
- dUMP + H2O → Deoxyuridine + Phosphate in the cytosol. 5'-Nucleotidase (Dump) (EC 3.1.3.5), encoded by pcay:FRD00_28655 or cbar:PATL70BA_2717 or gen:GM3709_2910 or mdv:C5Q96_06450 or lcd:clem_05475.
- ATP + H+ + dUMP ⇌ ADP + dUDP in the cytosol. ATP:dUMP phosphotransferase (EC 2.7.4.4, 2.7.4.9), encoded by lcd:clem_06335.
- UDP + trdrd ⇌ dUDP + H2O + trdox in the cytosol. 2'-Deoxyuridine 5'-diphosphate:oxidized-thioredoxin (EC 1.17.4.1), encoded by lcd:clem_04175 or lcd:clem_04180.
- dUTP + Cytidine ⇌ CMP + H+ + dUDP in the cytosol. dUTP:cytidine 5'-phosphotransferase (EC 2.7.1.48), encoded by lcd:clem_11315 or lph:LPV_0627 or lcd:clem_12970.
- ATP + dUDP ⇌ ADP + dUTP in the cytosol. Dudp Phosphotransferase (EC 2.7.4.6), encoded by lcd:clem_06985.
- trdox + NADPH + H+ ⇌ trdrd + NADP in the cytosol. Thioredoxin Reductase (Nadph) (EC 1.6.4.5, 1.8.1.9), encoded by ipo:Ilyop_2474 or git:C6V83_10585 or lcd:clem_01120 or lcd:clem_04215 or mcb:Mycch_3965 or hdl:HALDL1_09755.
- 5-10-Methylenetetrahydrofolate + dUMP → dTMP + Dihydrofolate in the cytosol. 5,10-Methylenetetrahydrofolate:dUMP C-methyltransferase (EC 2.1.1.45), encoded by lcd:clem_14200.
- ATP + H+ + dCMP ⇌ ADP + dCDP in the cytosol. Cytidylate Kinase (EC 2.7.4.14, 2.7.4.25), encoded by lcd:clem_05775.
- dGTP + Cytidine ⇌ CMP + H+ + dGDP in the cytosol. dGTP:cytidine 5'-phosphotransferase (EC 2.7.1.48), encoded by lcd:clem_11315 or lph:LPV_0627 or lcd:clem_12970.
- UTP + Cytidine ⇌ UDP + CMP + H+ in the cytosol. UTP:cytidine 5'-phosphotransferase (EC 2.7.1.48), encoded by lcd:clem_11315 or lph:LPV_0627 or lcd:clem_12970.
- ATP + Cytidine ⇌ ADP + CMP + H+ in the cytosol. ATP:cytidine 5'-phosphotransferase (EC 2.7.1.-, 2.7.1.213, 2.7.1.48), encoded by lcd:clem_11315 or lph:LPV_0627 or lcd:clem_12970.
- GTP + Cytidine ⇌ GDP + CMP + H+ in the cytosol. GTP:cytidine 5'-phosphotransferase (EC 2.7.1.-, 2.7.1.48), encoded by lcd:clem_11315 or lph:LPV_0627 or lcd:clem_12970.
- Orotidylic acid + H+ → CO2 + UMP in the cytosol. ODCase (EC 4.1.1.23), encoded by lcd:clem_05800.
- 2',3'-Cyclic UMP + H2O ⇌ 3'-UMP + H+ in the cytosol. 2',3'-Cyclic UMP 3'-nucleotidohydrolase (EC 3.1.4.16), encoded by cbar:PATL70BA_2717 or gen:GM3709_2910.
- H2O + 3'-UMP → Phosphate + Uridine in the cytosol. 3'-nucleotidase (3'-UMP) (EC 3.1.3.6), encoded by cbar:PATL70BA_2717 or gen:GM3709_2910.
- 2',3'-Cyclic CMP + H2O ⇌ 3'-CMP + H+ in the cytosol. 2',3'-Cyclic CMP 3'-nucleotidohydrolase (EC 3.1.4.16), encoded by cbar:PATL70BA_2717 or gen:GM3709_2910.
- H2O + 3'-CMP → Phosphate + Cytidine in the cytosol. 3'-nucleotidase (3'-cMP) (EC 3.1.3.6), encoded by cbar:PATL70BA_2717 or gen:GM3709_2910.
- UDP + H2O → UMP + Phosphate + 2 H+ in the cytosol. Udp Phosphohydrolase (EC 3.6.1.5, 3.6.1.6), encoded by lpa:lpa_01464.
- H2O + 2 ATP + L-Glutamine + H2CO3 → Carbamoylphosphate + 2 ADP + Phosphate + L-Glutamate + 2 H+ in the cytosol. CARBPSYN-RXN (EC 6.3.5.5), encoded by lcd:clem_11655 or haxi:HAALTHF_04080n or lcd:clem_10645.
- L-Aspartate + Carbamoylphosphate → N-Carbamoyl-L-aspartate + Phosphate + H+ in the cytosol. ASPCARBTRANS-RXN (EC 2.1.3.2), encoded by lcd:clem_03430.
- H+ + N-Carbamoyl-L-aspartate ⇌ H2O + S-Dihydroorotate in the cytosol. Dihydroorotase (EC 3.5.2.3), encoded by lcd:clem_00590.
- S-Dihydroorotate + NAD ⇌ Orotate + NADH + H+ in the cytosol. (S)-Dihydroorotate:Nad+ Oxidoreductase (EC 1.3.1.14, 1.3.3.2), encoded by fac:FACI_IFERC01G0337.
- Chinone + S-Dihydroorotate ⇌ Quinol + Orotate in the cytosol. (S)-dihydroorotate:quinone oxidoreductase (EC 1.3.5.2), encoded by lcd:clem_10955.
- PPi + H+ + Orotidylic acid ⇌ PRPP + Orotate in the cytosol. OPRT (EC 2.4.2.10), encoded by lcd:clem_05070.
- (2Z)-3-(carbamoylamino)prop-2-eneperoxoic acid + H2O ⇌ (2Z)-3-aminoprop-2-eneperoxoic acid + H+ + Carbamate in the cytosol. (Z)-3-ureidoacrylate-peracid amidohydrolase (EC 3.5.1.-, 3.5.1.110), encoded by ael:NCTC12917_01078.
- (2Z)-3-(carbamoylamino)prop-2-enoate + H2O → (2Z)-3-aminoprop-2-enoate + H+ + Carbamate in the cytosol. Ureidoacrylate Amidohydrolase (EC 3.5.1.110), encoded by ael:NCTC12917_01078.
- ATP + UDP ⇌ ADP + UTP in the cytosol. ATP:UDP phosphotransferase (EC 2.7.4.6), encoded by lcd:clem_06985.
- CTP + H2O + H+ ⇌ NH3 + UTP in the cytosol. CTP aminohydrolase (EC 3.5.4.13), encoded by lcd:clem_00635.
- H2O + ATP + L-Glutamine + UTP → ADP + Phosphate + L-Glutamate + CTP + 2 H+ in the cytosol. CTP synthase (EC 6.3.4.2), encoded by hhm:BN341_18130 or lcd:clem_07950.
- H2O + CTP → Phosphate + H+ + CDP in the cytosol. CTP diphosphohydrolase (EC 3.6.1.15, 3.6.1.5), encoded by lpa:lpa_01464.
- H2O + CDP → Phosphate + CMP + 2 H+ in the cytosol. Cdp Phosphohydrolase (EC 3.6.1.5, 3.6.1.6), encoded by lpa:lpa_01464.
- ATP + CDP ⇌ ADP + CTP in the cytosol. ATP:CDP phosphotransferase (EC 2.7.4.6), encoded by lcd:clem_06985.
- ATP + CMP + H+ ⇌ ADP + CDP in the cytosol. Cytidylate Kinase (EC 2.7.4.14, 2.7.4.25), encoded by lcd:clem_05775.
- ATP + NH3 + UTP → ADP + Phosphate + CTP + 2 H+ in the cytosol. Utp:Ammonia Ligase (Adp-Forming) (EC 6.3.4.2), encoded by hhm:BN341_18130 or lcd:clem_07950.
- H2O + UTP → Phosphate + UDP + H+ in the cytosol. NUCLEOSIDE-TRIPHOSPHATASE-RXN (EC 3.6.1.15, 3.6.1.39, 3.6.1.5), encoded by lpa:lpa_01464.
- 2'-Deoxy-5-hydroxymethylcytidine-5'-diphosphate + ATP ⇌ 2'-Deoxy-5-hydroxymethylcytidine-5'-triphosphate + ADP in the cytosol. Atp:2'-Deoxy-5-Hydroxymethylcytidine-5'-Diphosphate Phosphotransferase (EC 2.7.4.6), encoded by lcd:clem_06985.
- NADP + Hydracrylic acid ⇌ NADPH + H+ + 3-Oxopropanoate in the cytosol. 3-Hydroxypropionate:Nadp+ Oxidoreductase (EC 1.1.1.-, 1.1.1.298), encoded by lcd:clem_06870.

Genes: pcay:FRD00_28655, cbar:PATL70BA_2717, gen:GM3709_2910, mdv:C5Q96_06450, lcd:clem_05475, lcd:clem_12805, lcd:clem_12825, cst:CLOST_0588, htq:FRZ44_51300, ipo:Ilyop_2474, git:C6V83_10585, lcd:clem_01120, lcd:clem_04215, mcb:Mycch_3965, hdl:HALDL1_09755, lcd:clem_07660, lcd:clem_05775, lcd:clem_05800, lcd:clem_04175, lcd:clem_04180, lcd:clem_00635, hhm:BN341_18130, lcd:clem_07950, lpa:lpa_01464, lcd:clem_11655, haxi:HAALTHF_04080n, lcd:clem_10645, lcd:clem_05755, lcd:clem_08495, dau:Daud_2046, lcd:clem_05865, fac:FACI_IFERC01G0337, lcd:clem_06335, lcd:clem_10955, lcd:clem_03430, ael:NCTC12917_01078, lcd:clem_11315, lph:LPV_0627, lcd:clem_12970, lcd:clem_14200, lcd:clem_06985, lcd:clem_05070, lcd:clem_00590, lcd:clem_09795, lcd:clem_06870